SRR9222120.asm1 (Gibbons-Lab/2021_microbiome_course_data): Nitrogen metabolism
Organism: an organism or community that the file does not name
14 reactions and 8 genes.
The model file names no subsystems; reactions are grouped by the subsystem or pathway that their identifiers have in BiGG, VMH, KEGG or MetaCyc, so a group may be only a fragment of its pathway.

1. Allantoinase (ALLTN), EC 3.5.2.5
   Allantoin + H2O => Allantoate + H+  (cytosol)
   Genes: k141_73_37
   Rhea 30819, 30820; MetaNetX MNXR95769

2. L-glutamate ferredoxin oxidoreductase (GLMS_syn), EC 1.4.7.1
   2-Oxoglutarate + 2 Reduced ferredoxin + L-Glutamine + 2 H+ => 2 Oxidized ferredoxin + 2 L-Glutamate  (cytosol)
   Genes: k141_57_18
   KEGG R00021; MetaNetX MNXR100245

3. Carboxylic acid dissociation (H2CO3D)
   CO2 + H2O <=> Carbonic acid  (cytosol)
   Genes: k141_135_54
   MetaNetX MNXR138493

4. NADH:flavorubredoxin oxidoreductase (NHFRBO), EC 1.7.1.14
   H+ + Nicotinamide adenine dinucleotide - reduced + 2 Nitric oxide => H2O + Nitrous oxide + Nicotinamide adenine dinucleotide  (cytosol)
   Genes: k141_14_1 or k141_73_27
   Rhea 29607, 29608; KEGG R02492; MetaNetX MNXR101954

5. Nitrous oxide reductase (nadh) (N2OR), EC 1.7.99.6
   H+ + Nitrous oxide + Nicotinamide adenine dinucleotide - reduced => H2O + Nitrogen + Nicotinamide adenine dinucleotide  (cytosol)
   Genes: k141_8_31
   MetaNetX MNXR101796

6. Nitric oxide dioxygenase (NODOx), EC 1.14.12.17
   Nicotinamide adenine dinucleotide - reduced + 2 Nitric oxide + 2 O2 => H+ + Nicotinamide adenine dinucleotide + 2 Nitrate  (cytosol)
   Genes: k141_54_19
   Rhea 19469, 19470; KEGG R05724; MetaNetX MNXR101996

7. Ferredoxin-nitrate reductase (NAR_syn), EC 1.7.7.2
   2 Reduced ferredoxin + 2 H+ + Nitrate => 2 Oxidized ferredoxin + H2O + Nitrite  (cytosol)
   Genes: k141_13_84
   KEGG R00791; MetaNetX MNXR101913

8. Nitrite Reductase (NADPH) (NTRIR2y), EC 1.7.1.4
   5 H+ + 3 Nicotinamide adenine dinucleotide phosphate - reduced + Nitrite => 2 H2O + 3 Nicotinamide adenine dinucleotide phosphate + Ammonium  (cytosol)
   Genes: k141_73_27
   Rhea 24632, 24633; KEGG R00789; MetaNetX MNXR102063

9. Nitrite reductase (NADH) (NTRIRx)
   4 H+ + 3 Nicotinamide adenine dinucleotide - reduced + Nitrite => H2O + 3 Nicotinamide adenine dinucleotide + Ammonium hydroxide  (cytosol)
   Genes: k141_73_27
   MetaNetX MNXR102068

10. Nitrite reductase (NADPH) (NTRIRy), EC 1.7.1.4
   4 H+ + 3 Nicotinamide adenine dinucleotide phosphate - reduced + Nitrite => H2O + 3 Nicotinamide adenine dinucleotide phosphate + Ammonium hydroxide  (cytosol)
   Genes: k141_73_27
   MetaNetX MNXR102069

11. Nitrate reductase (NADH) (NITR), EC 1.7.1.1, 1.7.1.2
   H+ + Nicotinamide adenine dinucleotide - reduced + Nitrate => H2O + Nicotinamide adenine dinucleotide + Nitrite  (cytosol)
   Genes: k141_13_84
   Rhea 17913, 17914; KEGG R00794; MetaNetX MNXR101964

12. Nitric oxide dioxygenase (NODOy), EC 1.14.12.17
   Nicotinamide adenine dinucleotide phosphate - reduced + 2 Nitric oxide + 2 O2 => H+ + Nicotinamide adenine dinucleotide phosphate + 2 Nitrate  (cytosol)
   Genes: k141_54_19
   Rhea 19465, 19466; KEGG R05725; MetaNetX MNXR101997

13. Nitrite Reductase (Ubiquinole-8, periplasm) (NTRIR3pp)
   2 H+ [periplasm] + Nitrite [periplasm] + 3 Ubiquinol-8 [cytosol] => 2 H2O [periplasm] + Ammonium [periplasm] + 3 Ubiquinone-8 [cytosol]
   Rhea 29155, 29156; MetaNetX MNXR102064

14. Ureidoglycolate hydrolase (UGLYCH), EC 3.5.1.116, 3.5.3.19
   H2O + 2 H+ + (-)-Ureidoglycolate => CO2 + Glyoxylate + 2 Ammonium  (cytosol)
   Rhea 19809, 19810; KEGG R00469; MetaNetX MNXR105091

Genes: k141_73_37, k141_57_18, k141_135_54, k141_8_31, k141_13_84, k141_14_1, k141_73_27, k141_54_19